Glycerolipid metabolism in Borrelia burgdorferi (strain N40)
Subsystem of Path2Models BMID000000142392, a genome-scale metabolic model of Borrelia burgdorferi (strain N40). It holds 4 reactions and 3 genes.
The model assigns no subsystems; reactions are grouped by the KEGG pathway of their KEGG reaction, so a group may be only a fragment of its pathway. Arrows are two-way because the pipeline did not curate directions.

- a 1,2-diacylglycerol-3-phosphate + CoA <-> 1-acyl-sn-glycerol 3-phosphate + acyl-CoA in the intracellular. acyl-CoA:1-acyl-sn-glycerol-3-phosphate 2-O-acyltransferase (EC 2.3.1.51), encoded by BbuN40_0037.
- CoA + 1-acyl-sn-glycerol 3-phosphate <-> acyl-CoA + sn-glycerol 3-phosphate(2-) in the intracellular. acyl-CoA:sn-glycerol-3-phosphate 1-O-acyltransferase (EC 2.3.1.15), encoded by BbuN40_0327.
- H(+) + sn-glycerol 3-phosphate(2-) + ADP <-> ATP + alditol in the intracellular. ATP:glycerol 3-phosphotransferase (EC 2.7.1.30), encoded by BbuN40_0241.
- H2O + sn-glycerol 3-phosphate(2-) <-> alditol + phosphate in the intracellular. sn-glycerol-3-phosphate phosphohydrolase (EC 3.1.3.21), encoded by BbuN40_0241.

Genes: BbuN40_0037, BbuN40_0327, BbuN40_0241